Histidine metabolism in Kurthia massiliensis JC30T
Subsystem of EMBL GEMs Kurthia massiliensis JC30T, a genome-scale metabolic model of Kurthia massiliensis JC30T. It holds 6 reactions and 6 genes.
The model file names no subsystems; reactions are grouped by the subsystem or pathway that their identifiers have in BiGG, VMH, KEGG or MetaCyc, so a group may be only a fragment of its pathway.

- H2O + L-Histidinol phosphate => L-Histidinol + Phosphate in the cytosol. Histidinol-phosphatase (EC 3.1.3.15), encoded by WP_010288308.1.
- H2O + L-Histidinol + 2 Nicotinamide adenine dinucleotide => 3 H+ + L-Histidine + 2 Nicotinamide adenine dinucleotide - reduced in the cytosol. Histidinol dehydrogenase (EC 1.1.1.23), encoded by WP_010290224.1.
- 1-(5-Phosphoribosyl)-5-[(5-phosphoribosylamino)methylideneamino]imidazole-4-carboxamide <=> 5-[(5-phospho-1-deoxyribulos-1-ylamino)methylideneamino]-1-(5-phosphoribosyl)imidazole-4-carboxamide in the cytosol. 1-(5-phosphoribosyl)-5-[(5-phosphoribosylamino)methylideneamino)imidazole-4-carboxamide isomerase (EC 5.3.1.16), encoded by WP_010290216.1.
- ATP + Alpha-D-Ribose 5-phosphate <=> AMP + H+ + 5-Phospho-alpha-D-ribose 1-diphosphate in the cytosol. Phosphoribosylpyrophosphate synthetase (EC 2.7.6.1), encoded by WP_010291150.1.
- ATP + 5-Phospho-alpha-D-ribose 1-diphosphate => Diphosphate + 1-(5-Phosphoribosyl)-ATP in the cytosol. ATP phosphoribosyltransferase (EC 2.4.2.17), encoded by WP_010290226.1.
- H2O + 1-(5-Phosphoribosyl)-ATP => H+ + Diphosphate + 1-(5-Phosphoribosyl)-AMP in the cytosol. Phosphoribosyl-ATP pyrophosphatase (EC 3.6.1.31), encoded by WP_010290214.1.

Genes: WP_010290226.1, WP_010290224.1, WP_010288308.1, WP_010290214.1, WP_010290216.1, WP_010291150.1